One subsystem of 1196172.3 (emmamglass/PATHGENN), a genome-scale metabolic model of Listeria monocytogenes serotype 4b str. 02-1289: 4 reactions and 7 genes.
The model file names no subsystems; reactions are grouped by the subsystem or pathway that their identifiers have in BiGG, VMH, KEGG or MetaCyc, so a group may be only a fragment of its pathway.
Identifiers like rrs:RoseRS_2559 are KEGG genes, often of other species, which seem to stand in for this genome's matching genes.

1. ALAR, EC 5.1.1.1
   L-Alanine <-> D-Alanine  (cytosol)
   Genes: rrs:RoseRS_2559 or lmf:LMOf2365_0905

2. D-Alanine Aminotransferase, EC 2.6.1.21
   D-Alanine + 2-Oxoglutarate <-> D-Glutamate + Pyruvate  (cytosol)
   Genes: lmf:LMOf2365_1641

3. D-Alanine:poly(ribitol phosphate) ligase (AMP-forming), EC 6.1.1.13
   (Ribitol phosphate)n + ATP + D-Alanine <-> O-D-Alanyl-poly(ribitol phosphate) + PPi + AMP + H+  (cytosol)
   Genes: lmog:BN389_10040 or lmo:lmo0972

4. ALAALAr, EC 6.3.2.4
   ATP + 2 D-Alanine -> ADP + Phosphate + H+ + Ala-Ala  (cytosol)
   Genes: lmf:LMOf2365_0872 or emt:CPZ25_010890

Subsystem: D-Alanine metabolism